A KEGG organism pathway
Organism: Parolsenella catena (Prokaryotes > Bacteria > Actinomycetota > Parolsenella)
Derived from the reference map by orthology, which does not show that the pathway is active here.

Reaction sequence 1
(1) L-Aspartate => Iminoaspartate. L-Aspartate + Oxygen <=> Iminoaspartate + Hydrogen peroxide (R00481, EC 1.4.3.16). Catalysed by L-aspartate oxidase: nadB (Pcatena_03090).
(2) Iminoaspartate => Quinolinate. Quinolinate + 2 H2O + Orthophosphate <=> Iminoaspartate + Glycerone phosphate (R04292, EC 2.5.1.72). Catalysed by quinolinate synthase: nadA (Pcatena_03080).
(3) Quinolinate => Nicotinate D-ribonucleotide. Nicotinate D-ribonucleotide + Diphosphate + CO2 <=> Quinolinate + 5-Phospho-alpha-D-ribose 1-diphosphate (R03348, EC 2.4.2.19). Catalysed by nicotinate-nucleotide pyrophosphorylase (carboxylating): nadC (Pcatena_03100).
(4) Nicotinate D-ribonucleotide => Deamino-NAD+. ATP + Nicotinate D-ribonucleotide <=> Diphosphate + Deamino-NAD+ (R03005, EC 2.7.7.18). Catalysed by nicotinate-nucleotide adenylyltransferase: nadD (Pcatena_08490).
(5) Deamino-NAD+ => NAD+. ATP + Deamino-NAD+ + L-Glutamine + H2O <=> AMP + Diphosphate + NAD+ + L-Glutamate (R00257, EC 6.3.5.1). Catalysed by NAD+ synthase (glutamine-hydrolysing): Pcatena_05460, nadE (Pcatena_14820).

Reaction sequence 2
(1) L-Valine <=> 3-Methyl-2-oxobutanoic acid. L-Valine + 2-Oxoglutarate <=> 3-Methyl-2-oxobutanoic acid + L-Glutamate (R01214, EC 2.6.1.42). Catalysed by branched-chain amino acid aminotransferase: ilvE (Pcatena_05630).
(2) 3-Methyl-2-oxobutanoic acid => 2-Dehydropantoate. 5,10-Methylenetetrahydrofolate + 3-Methyl-2-oxobutanoic acid + H2O <=> Tetrahydrofolate + 2-Dehydropantoate (R01226, EC 2.1.2.11). Catalysed by 3-methyl-2-oxobutanoate hydroxymethyltransferase: panB (Pcatena_09590).
(3) 2-Dehydropantoate => (R)-Pantoate. (R)-Pantoate + NADP+ <=> 2-Dehydropantoate + NADPH + H+ (R02472, EC 1.1.1.169). Catalysed by 2-dehydropantoate 2-reductase: Pcatena_04840.
(4) New starting compound: L-Aspartate => beta-Alanine. L-Aspartate <=> beta-Alanine + CO2 (R00489, EC 4.1.1.11). Catalysed by aspartate 1-decarboxylase: panD (Pcatena_09650).
(5) (R)-Pantoate + beta-Alanine => Pantothenate. ATP + (R)-Pantoate + beta-Alanine <=> AMP + Diphosphate + Pantothenate (R02473, EC 6.3.2.1). Catalysed by pantoate--beta-alanine ligase: panC (Pcatena_09600).

Reaction sequence 3
(1) Pantothenate => D-4'-Phosphopantothenate. ATP + Pantothenate <=> ADP + D-4'-Phosphopantothenate (R03018, EC 2.7.1.33). Catalysed by type III pantothenate kinase: coaX (Pcatena_15340).
(2) D-4'-Phosphopantothenate => (R)-4'-Phosphopantothenoyl-L-cysteine. CTP + D-4'-Phosphopantothenate + L-Cysteine <=> CMP + Diphosphate + (R)-4'-Phosphopantothenoyl-L-cysteine (R04231, EC 6.3.2.5). Catalysed by phosphopantothenoylcysteine decarboxylase / phosphopantothenate---cysteine ligase: coaBC (Pcatena_07970).
(3) (R)-4'-Phosphopantothenoyl-L-cysteine => Pantetheine 4'-phosphate. (R)-4'-Phosphopantothenoyl-L-cysteine <=> Pantetheine 4'-phosphate + CO2 (R03269, EC 4.1.1.36). Catalysed by phosphopantothenoylcysteine decarboxylase / phosphopantothenate---cysteine ligase: coaBC.
(4) Pantetheine 4'-phosphate => Dephospho-CoA. ATP + Pantetheine 4'-phosphate <=> Diphosphate + Dephospho-CoA (R03035, EC 2.7.7.3). Catalysed by pantetheine-phosphate adenylyltransferase: coaD (Pcatena_10120).
(5) Dephospho-CoA => CoA. ATP + Dephospho-CoA <=> ADP + CoA (R00130, EC 2.7.1.24). Catalysed by dephospho-CoA kinase: coaE (Pcatena_05820).

Reaction sequence 4
(1) L-Glutamine => Carbamoyl phosphate. 2 ATP + L-Glutamine + HCO3- + H2O <=> 2 ADP + Orthophosphate + L-Glutamate + Carbamoyl phosphate (R00575, EC 6.3.5.5). Catalysed by carbamoyl-phosphate synthase large subunit: carB (Pcatena_05620); carbamoyl-phosphate synthase small subunit: carA (Pcatena_05610).
(2) Carbamoyl phosphate => N-Carbamoyl-L-aspartate. Carbamoyl phosphate + L-Aspartate <=> Orthophosphate + N-Carbamoyl-L-aspartate (R01397, EC 2.1.3.2). Catalysed by aspartate carbamoyltransferase catalytic subunit: pyrB (Pcatena_07350).
(3) N-Carbamoyl-L-aspartate => (S)-Dihydroorotate. (S)-Dihydroorotate + H2O <=> N-Carbamoyl-L-aspartate (R01993, EC 3.5.2.3). Catalysed by dihydroorotase: pyrC_1 (Pcatena_07360).
(4) (S)-Dihydroorotate => Orotate. (S)-Dihydroorotate + NAD+ <=> Orotate + H+ + NADH (R01869, EC 1.3.1.14). Catalysed by dihydroorotate dehydrogenase electron transfer subunit: ubiB_3 (Pcatena_07370); dihydroorotate dehydrogenase (NAD+) catalytic subunit: pyrD (Pcatena_07380).
(5) Orotate + 5-Phospho-alpha-D-ribose 1-diphosphate => Orotidine 5'-phosphate. Orotidine 5'-phosphate + Diphosphate <=> Orotate + 5-Phospho-alpha-D-ribose 1-diphosphate (R01870, EC 2.4.2.10). Catalysed by orotate phosphoribosyltransferase: pyrE (Pcatena_11930).
(6) Orotidine 5'-phosphate => UMP. Orotidine 5'-phosphate <=> UMP + CO2 (R00965, EC 4.1.1.23). Catalysed by orotidine-5'-phosphate decarboxylase: pyrF (Pcatena_07390).

Reaction sequence 5 (genes listed for only part of it)
(1) IMP => N6-(1,2-Dicarboxyethyl)-AMP. GTP + IMP + L-Aspartate <=> GDP + Orthophosphate + N6-(1,2-Dicarboxyethyl)-AMP (R01135, EC 6.3.4.4). Catalysed by adenylosuccinate synthase: purA (Pcatena_00190).
(2) N6-(1,2-Dicarboxyethyl)-AMP => AMP. N6-(1,2-Dicarboxyethyl)-AMP <=> Fumarate + AMP (R01083, EC 4.3.2.2). Catalysed by adenylosuccinate lyase: purB (Pcatena_15630).
(3) AMP => ADP. ATP + AMP <=> 2 ADP (R00127, EC 2.7.4.3). Catalysed by adenylate kinase: adk (Pcatena_02220).
(4) ADP => ATP. Reaction R00331. No gene is listed for this step.

Reaction sequence 6 (genes listed for only part of it)
(1) UMP <=> UDP. ATP + UMP <=> ADP + UDP (R00158, EC 2.7.4.22). Catalysed by uridylate kinase: pyrH (Pcatena_08250).
(2) UDP <=> UTP. Reaction R00156. No gene is listed for this step.
(3) UTP => CTP. ATP + UTP + Ammonia <=> ADP + Orthophosphate + CTP (R00571, EC 6.3.4.2). Catalysed by CTP synthase: pyrG (Pcatena_06270). Alternatively: ATP + UTP + L-Glutamine + H2O <=> ADP + Orthophosphate + CTP + L-Glutamate (R00573, EC 6.3.4.2). Catalysed by CTP synthase: pyrG.
(4) CTP <=> CDP. Reaction R00570. No gene is listed for this step.

Reaction sequence 7 (genes listed for only part of it)
(1) Tetrahydrofolate => 5,10-Methylenetetrahydrofolate. Reaction R00945. No gene is listed for this step.
(2) 5,10-Methylenetetrahydrofolate <=> 5,10-Methenyltetrahydrofolate. 5,10-Methylenetetrahydrofolate + NADP+ <=> 5,10-Methenyltetrahydrofolate + NADPH (R01220, EC 1.5.1.5). Catalysed by methylenetetrahydrofolate dehydrogenase (NADP+) / methenyltetrahydrofolate cyclohydrolase: folD (Pcatena_06100).
(3) 5,10-Methenyltetrahydrofolate <=> 10-Formyltetrahydrofolate. 5,10-Methenyltetrahydrofolate + H2O <=> 10-Formyltetrahydrofolate + H+ (R01655, EC 3.5.4.9). Catalysed by methylenetetrahydrofolate dehydrogenase (NADP+) / methenyltetrahydrofolate cyclohydrolase: folD; methenyltetrahydrofolate cyclohydrolase: Pcatena_06090.
(4) 10-Formyltetrahydrofolate => Tetrahydrofolate. Tetrahydrofolate + Formate + ATP <=> ADP + Orthophosphate + 10-Formyltetrahydrofolate (R00943, EC 6.3.4.3). Catalysed by formate--tetrahydrofolate ligase: fhs (Pcatena_06080).

Further reactions
L-Glutamate => L-Glutamyl-tRNA(Glu). tRNA(Glu) + L-Glutamate + ATP <=> L-Glutamyl-tRNA(Glu) + Diphosphate + AMP (R05578, EC 6.1.1.17). Catalysed by glutamyl-tRNA synthetase: gltX2 (Pcatena_01010).
3-Ketoglutaryl-[acp] methyl ester => 3-Hydroxyglutaryl-[acp] methyl ester. 3-Ketoglutaryl-[acp] methyl ester + NADPH + H+ <=> 3-Hydroxyglutaryl-[acp] methyl ester + NADP+ (R10116, EC 1.1.1.100). Catalysed by 3-oxoacyl-[acyl-carrier protein] reductase: fabG_8 (Pcatena_12490).
3-Ketopimeloyl-[acp] methyl ester => 3-Hydroxypimeloyl-[acp] methyl ester. 3-Ketopimeloyl-[acp] methyl ester + NADPH + H+ <=> 3-Hydroxypimeloyl-[acp] methyl ester + NADP+ (R10120, EC 1.1.1.100). Catalysed by 3-oxoacyl-[acyl-carrier protein] reductase: fabG_8.
Riboflavin => FMN. ATP + Riboflavin <=> ADP + FMN (R00549, EC 2.7.1.26). Catalysed by riboflavin kinase / FMN adenylyltransferase: ribF (Pcatena_07200).
FMN => FAD. ATP + FMN <=> Diphosphate + FAD (R00161, EC 2.7.7.2). Catalysed by riboflavin kinase / FMN adenylyltransferase: ribF.
Adenylyl-[sulfur-carrier protein] => Thiocarboxy-[sulfur-carrier protein]. [Enzyme]-S-sulfanylcysteine + Adenylyl-[sulfur-carrier protein] + Reduced acceptor <=> AMP + Thiocarboxy-[sulfur-carrier protein] + [Enzyme]-cysteine + Acceptor (R07461, EC 2.8.1.4). Catalysed by tRNA uracil 4-sulfurtransferase: thiI (Pcatena_07430).
D-Fructose 6-phosphate => D-Mannose 6-phosphate. D-Mannose 6-phosphate <=> D-Fructose 6-phosphate (R00772, EC 5.3.1.8). Catalysed by mannose-6-phosphate isomerase: manA_1 (Pcatena_00390), manA_2 (Pcatena_00450), manA_3 (Pcatena_06920), manA_4 (Pcatena_14180).
6-(Hydroxymethyl)-7,8-dihydropterin => Dihydropteroate. 6-(Hydroxymethyl)-7,8-dihydropterin + 4-Aminobenzoate <=> Dihydropteroate + H2O (R03066, EC 2.5.1.15). Catalysed by dihydropteroate synthase: Pcatena_15360.
6-Hydroxymethyl-7,8-dihydropterin diphosphate => Dihydropteroate. 6-Hydroxymethyl-7,8-dihydropterin diphosphate + 4-Aminobenzoate <=> Diphosphate + Dihydropteroate (R03067, EC 2.5.1.15). Catalysed by dihydropteroate synthase: Pcatena_15360.
Dihydropteroate => Dihydrofolate. ATP + Dihydropteroate + L-Glutamate <=> ADP + Orthophosphate + Dihydrofolate (R02237, EC 6.3.2.12, 6.3.2.17). Catalysed by dihydrofolate synthase / folylpolyglutamate synthase: folC (Pcatena_06120).
Dihydrofolate <=> Tetrahydrofolate. Tetrahydrofolate + NAD+ <=> Dihydrofolate + NADH + H+ (R00936, EC 1.5.1.3). Catalysed by dihydrofolate reductase: folA (Pcatena_09680).
Dihydrofolate <=> Tetrahydrofolate. Tetrahydrofolate + NADP+ <=> Dihydrofolate + NADPH + H+ (R00939, EC 1.5.1.3). Catalysed by dihydrofolate reductase: folA.
D-Glucose 1-phosphate => UDP-glucose. UTP + D-Glucose 1-phosphate <=> Diphosphate + UDP-glucose (R00289, EC 2.7.7.9). Catalysed by UTP--glucose-1-phosphate uridylyltransferase: galU (Pcatena_15110).
2-Oxo-3-hydroxy-4-phosphobutanoate <=> O-Phospho-4-hydroxy-L-threonine. O-Phospho-4-hydroxy-L-threonine + 2-Oxoglutarate <=> 2-Oxo-3-hydroxy-4-phosphobutanoate + L-Glutamate (R05085, EC 2.6.1.52). Catalysed by phosphoserine aminotransferase: serC (Pcatena_09970).
Thiamine => Thiamin diphosphate. ATP + Thiamine <=> AMP + Thiamin diphosphate (R00619, EC 2.7.6.2). Catalysed by thiamine pyrophosphokinase: Pcatena_09150.
GTP => (8S)-3',8-Cyclo-7,8-dihydroguanosine 5'-triphosphate. GTP + S-Adenosyl-L-methionine + Reduced acceptor <=> (8S)-3',8-Cyclo-7,8-dihydroguanosine 5'-triphosphate + 5'-Deoxyadenosine + L-Methionine + Acceptor (R09394, EC 4.1.99.22). Catalysed by GTP 3',8-cyclase: moaA (Pcatena_05200).
(8S)-3',8-Cyclo-7,8-dihydroguanosine 5'-triphosphate => Precursor Z. (8S)-3',8-Cyclo-7,8-dihydroguanosine 5'-triphosphate + H2O <=> Precursor Z + Diphosphate (R11372, EC 4.6.1.17). Catalysed by cyclic pyranopterin monophosphate synthase: moaC (Pcatena_05210).
3-Aminopropanal => beta-Alanine. 3-Aminopropanal + NAD+ + H2O <=> beta-Alanine + NADH + H+ (R00904, EC 1.2.1.3). Catalysed by aldehyde dehydrogenase (NAD+): aldA (Pcatena_13950).
D-Ribose 5-phosphate + D-Glyceraldehyde 3-phosphate + L-Glutamine => Pyridoxal phosphate. D-Ribose 5-phosphate + D-Glyceraldehyde 3-phosphate + L-Glutamine <=> Pyridoxal phosphate + L-Glutamate + 3 H2O + Orthophosphate (R10089, EC 4.3.3.6). Catalysed by pyridoxal 5'-phosphate synthase pdxS subunit: pdxS (Pcatena_09630); pyridoxal 5'-phosphate synthase pdxT subunit: pdxT (Pcatena_09640).
GTP => 7,8-Dihydroneopterin 3'-triphosphate. GTP + H2O <=> 7,8-Dihydroneopterin 3'-triphosphate + Formate (R00424, EC 3.5.4.16). Catalysed by GTP cyclohydrolase IA: folE (Pcatena_06110).
7,8-Dihydroneopterin 3'-triphosphate => 6-Pyruvoyltetrahydropterin. 7,8-Dihydroneopterin 3'-triphosphate <=> 6-Pyruvoyltetrahydropterin + Triphosphate (R04286, EC 4.2.3.12). Catalysed by 6-pyruvoyltetrahydropterin/6-carboxytetrahydropterin synthase: Pcatena_13570.
NAD+ => NADP+. ATP + NAD+ <=> ADP + NADP+ (R00104, EC 2.7.1.23). Catalysed by NAD+ kinase: Pcatena_06210.
Dihydrofolate <=> Folate. Dihydrofolate + NAD+ <=> Folate + NADH + H+ (R02235, EC 1.5.1.3). Catalysed by dihydrofolate reductase: folA.
Folate => Tetrahydrofolate. Tetrahydrofolate + 2 NAD+ <=> Folate + 2 NADH + 2 H+ (R00937, EC 1.5.1.3). Catalysed by dihydrofolate reductase: folA.
Tetrahydrofolate <=> THF-L-glutamate. ATP + Tetrahydrofolate + L-Glutamate <=> ADP + Orthophosphate + THF-L-glutamate (R00942, EC 6.3.2.17). Catalysed by dihydrofolate synthase / folylpolyglutamate synthase: folC.
Folate => Tetrahydrofolate. Tetrahydrofolate + 2 NADP+ <=> Folate + 2 NADPH + 2 H+ (R00940, EC 1.5.1.3). Catalysed by dihydrofolate reductase: folA.
Dihydrofolate <=> Folate. Dihydrofolate + NADP+ <=> Folate + NADPH + H+ (R02236, EC 1.5.1.3). Catalysed by dihydrofolate reductase: folA.
Pyridoxal <=> Pyridoxal phosphate. ATP + Pyridoxal <=> ADP + Pyridoxal phosphate (R00174, EC 2.7.1.35). Catalysed by pyridoxine kinase: pdxK (Pcatena_00240).
L-Methionine => S-Adenosyl-L-methionine. Orthophosphate + Diphosphate + S-Adenosyl-L-methionine <=> ATP + L-Methionine + H2O (R00177, EC 2.5.1.6). Catalysed by S-adenosylmethionine synthetase: metK (Pcatena_09220).
Nicotinate => Nicotinate D-ribonucleotide. Nicotinate D-ribonucleotide + Diphosphate + ADP + Orthophosphate <=> Nicotinate + 5-Phospho-alpha-D-ribose 1-diphosphate + ATP + H2O + H+ (R01724, EC 6.3.4.21). Catalysed by nicotinate phosphoribosyltransferase: pncB (Pcatena_11160).
Pyridoxine <=> Pyridoxine phosphate. ATP + Pyridoxine <=> ADP + Pyridoxine phosphate (R01909, EC 2.7.1.35). Catalysed by pyridoxine kinase: pdxK.
L-Cysteine => [Enzyme]-S-sulfanylcysteine. [Enzyme]-cysteine + L-Cysteine <=> [Enzyme]-S-sulfanylcysteine + L-Alanine (R07460, EC 2.8.1.7). Catalysed by cysteine desulfurase: nifS_2 (Pcatena_08000), nifS_3 (Pcatena_10070).
7,8-Dihydrobiopterin => Tetrahydrobiopterin. Tetrahydrobiopterin + NADP+ <=> 7,8-Dihydrobiopterin + NADPH + H+ (R11765, EC 1.5.1.3). Catalysed by dihydrofolate reductase: folA.
THF-polyglutamate <=> THF-polyglutamate. ATP + THF-polyglutamate(n) + L-Glutamate <=> ADP + Orthophosphate + THF-polyglutamate(n+1) (R04241, EC 6.3.2.17). Catalysed by dihydrofolate synthase / folylpolyglutamate synthase: folC.

Name of this pathway: Biosynthesis of cofactors - Parolsenella catena
KEGG pathway pcat01240
Class: Pathway map

Modules complete in this genome
NAD biosynthesis, aspartate => quinolinate => NAD (M00115)
Pantothenate biosynthesis, valine/L-aspartate => pantothenate (M00119)
Coenzyme A biosynthesis, pantothenate => CoA (M00120)
Pyridoxal phosphate biosynthesis, R5P + glyceraldehyde-3P + glutamine => pyridoxal-P (M00916)
